One subsystem of bin6.mdl (vicru93/Community-scale-metabolic-modelling-in-AD), a genome-scale metabolic model of an organism or community that the file does not name: 4 reactions and 12 genes.
The model file names no subsystems; reactions are grouped by the subsystem or pathway that their identifiers have in BiGG, VMH, KEGG or MetaCyc, so a group may be only a fragment of its pathway.

1. GDP-mannose 4,6-hydro-lyase (GDP-4-dehydro-6-deoxy-D-mannose-forming), EC 4.2.1.47
   GDP-mannose => H2O + GDP-4-dehydro-D-rhamnose  (cytosol)
   Genes: bin6.fa_assembly.RAST.CDS.2185 and bin6.fa_assembly.RAST.CDS.2185_mRNA

2. GDP-L-fucose:NADP+ 4-oxidoreductase (3,5-epimerizing), EC 1.1.1.271
   NADP + GDP-L-fucose <=> NADPH + H+ + GDP-4-dehydro-D-rhamnose  (cytosol)
   Genes: bin6.fa_assembly.RAST.CDS.2329_mRNA and bin6.fa_assembly.RAST.CDS.2329

3. D-Fructose 1-phosphate D-glyceraldehyde-3-phosphate-lyase, EC 4.1.2.13
   D-fructose-1-phosphate <=> Glycerone-phosphate + D-Glyceraldehyde  (cytosol)
   Genes: bin6.fa_assembly.RAST.CDS.602_mRNA and bin6.fa_assembly.RAST.CDS.602

4. D-Mannose 6-phosphate 1,6-phosphomutase, EC 5.4.2.8
   D-mannose-6-phosphate <=> D-Mannose1-phosphate  (cytosol)
   Genes: bin6.fa_assembly.RAST.CDS.1541 and bin6.fa_assembly.RAST.CDS.1108 and bin6.fa_assembly.RAST.CDS.2039 and bin6.fa_assembly.RAST.CDS.1540 and bin6.fa_assembly.RAST.CDS.2039_mRNA and bin6.fa_assembly.RAST.CDS.1108_mRNA

Genes: bin6.fa_assembly.RAST.CDS.2185, bin6.fa_assembly.RAST.CDS.2185_mRNA, bin6.fa_assembly.RAST.CDS.602_mRNA, bin6.fa_assembly.RAST.CDS.602, bin6.fa_assembly.RAST.CDS.2329_mRNA, bin6.fa_assembly.RAST.CDS.2329, bin6.fa_assembly.RAST.CDS.1541, bin6.fa_assembly.RAST.CDS.1108, bin6.fa_assembly.RAST.CDS.2039, bin6.fa_assembly.RAST.CDS.1540, bin6.fa_assembly.RAST.CDS.2039_mRNA, bin6.fa_assembly.RAST.CDS.1108_mRNA

Subsystem: Fructose and mannose metabolism